658085.0 (lanl/friendlyNets): Reactions with no subsystem (part 2 of 2)
Organism: Lachnospiraceae bacterium 5_1_57FAA
276 reactions and 219 genes.

131. FACOAL150(anteiso), EC 6.2.1.3
   fa4 + ATP + CoA → fa4coa + PPi + AMP  (cytosol)
   Genes: EGN34534.1 or EGN35928.1 or EGN37148.1

132. lactate oxidation, EC 1.1.2.3
   L-Lactate + Ubiquinone-8 → Ubiquinol-8 + Pyruvate  (cytosol)
   Genes: EGN34015.1

133. UTP:pyruvate 2-O-phosphotransferase, EC 2.7.1.40
   UTP + Pyruvate → UDP + Phosphoenolpyruvate + H+  (cytosol)
   Genes: EGN35944.1 or EGN33076.1

134. pyruvate ferredoxin oxidoreductase, EC 1.2.7.1
   Reducedferredoxin + CO2 + Acetyl-CoA + H+ ⇌ Oxidizedferredoxin + CoA + Pyruvate  (cytosol)
   Genes: EGN39063.1

135. CTP:pyruvate 2-O-phosphotransferase, EC 2.7.1.40
   Pyruvate + CTP → Phosphoenolpyruvate + H+ + CDP  (cytosol)
   Genes: EGN35944.1 or EGN33076.1

136. pyruvate carboxylase
   H2O + ATP + CO2 + Pyruvate → ADP + Phosphate + Oxaloacetate + 2 H+  (cytosol)

137. 3-(indol-3-yl)pyruvate:ferredoxin oxidoreductase (decarboxylating,CoA-indole-acetylating), EC 1.2.7.8
   Indolepyruvate + CoA + Oxidizedferredoxin ⇌ S-2-(Indol-3-yl)acetyl-CoA + CO2 + Reducedferredoxin  (cytosol)
   Genes: EGN33950.1 or EGN37190.1 or EGN33949.1 or EGN37189.1

138. isopentadecanoyl-Diacylglycerol kinase, EC 2.7.1.107
   1,2-Diisopentadecanoyl-sn-glycerol + ATP ⇌ 1,2-diisopentadecanoyl-sn-glycerol 3-phosphate + ADP  (cytosol)
   Genes: EGN34067.1

139. isopentadecanoyl-phosphatidate cytidylyltransferase, EC 2.7.7.41
   CTP + 1,2-diisopentadecanoyl-sn-glycerol 3-phosphate → PPi + H+ + CDP-1,2-diisopentadecanoylglycerol  (cytosol)
   Genes: EGN38452.1

140. diacylglycerol kinase (n-C18:1), EC 2.7.1.107
   1,2-Diacyl-sn-glycerol dioctadec-11-enoyl + ATP ⇌ 1,2-dioctadec-11-enoyl-sn-glycerol 3-phosphate + ADP  (cytosol)
   Genes: EGN34067.1

141. CDP-diacylglycerol synthetase (n-C18:1), EC 2.7.7.41
   CTP + 1,2-dioctadec-11-enoyl-sn-glycerol 3-phosphate → PPi + H+ + CDP-1,2-dioctadec-11-enoylglycerol  (cytosol)
   Genes: EGN38452.1

142. diacylglycerol kinase (n-C16:0), EC 2.7.1.107
   1,2-Diacyl-sn-glycerol dihexadecanoyl + ATP → 1,2-dihexadecanoyl-sn-glycerol 3-phosphate + ADP  (cytosol)
   Genes: EGN34067.1

143. CDP-diacylglycerol synthetase (n-C16:0), EC 2.7.7.41
   CTP + 1,2-dihexadecanoyl-sn-glycerol 3-phosphate → PPi + H+ + CDP-1,2-dihexadecanoylglycerol  (cytosol)
   Genes: EGN38452.1

144. 4-methyl-3-oxo-pentanoyl-ACP:NADP+ oxidoreductase, EC 1.1.1.0
   4-methyl-3-oxo-pentanoyl-ACP + NADPH + H+ ⇌ 4-methyl-3-hydroxy-pentanoyl-ACP + NADP  (cytosol)
   Genes: EGN37743.1

145. 10-methyl-3-oxo-undecanoyl-ACP:NADP+ oxidoreductase, EC 1.1.1.0
   10-methyl-3-oxo-undecanoyl-ACP + NADPH + H+ ⇌ 10-methyl-3-hydroxy-undecanoyl-ACP + NADP  (cytosol)
   Genes: EGN37743.1

146. 5-methyl-3-oxo-hexanoyl-ACP:NADP+ oxidoreductase, EC 1.1.1.0
   5-methyl-3-oxo-hexanoyl-ACP + NADPH + H+ ⇌ 5-methyl-3-hydroxy-hexanoyl-ACP + NADP  (cytosol)
   Genes: EGN37743.1

147. Undecaprenyl-diphospho-N-acetylmuramoyl-(N-acetylglucosamine)-, EC 6.3.1.2
   Undecaprenyl-diphospho-N-acetylmuramoyl-(N-acetylglucosamine)-L-alanyl-D-glutamyl-L-lysyl-D-alanyl-D-alanine + ATP + NH3 → Undecaprenyl-diphospho-N-acetylmuramoyl-(N-acetylglucosamine)-L-alanyl-D-glutaminyl-L-lysyl-D-alanyl-D-alanine + ADP + Phosphate + H+  (cytosol)
   Genes: EGN37756.1

148. guanylate kinase (GMP:dATP)
   H+ + dATP + GMP ⇌ GDP + dADP  (cytosol)
   Genes: EGN36409.1

149. RNA transcription
   → RNA transcription  (cytosol)
   Genes: (EGN34900.1 or EGN34899.1) and EGN30907.1 and EGN30359.1 and EGN38397.1 and EGN35961.1 and EGN32535.1 and (EGN34900.1 or EGN34899.1) and EGN30596.1

150. isotetradecanoyl-UDP-glucosyltransferase (monoglucosyl)
   1,2-Diisotetradecanoyl-sn-glycerol + UDP-glucose ⇌ Monoglucosyl-1,2 diisotetradecanoylglycerol + UDP  (cytosol)
   Genes: EGN36074.1

151. isotetradecanoyl-UDP-glucosyltransferase (diglucosyl)
   UDP-glucose + Monoglucosyl-1,2 diisotetradecanoylglycerol ⇌ Diglucosyl-1,2 diisotetradecanoylglycerol + UDP  (cytosol)
   Genes: EGN36074.1

152. murein D,D-carboxypeptidase (murein5p4p) (periplasm), EC 3.4.16.4
   two linked disacharide pentapeptide and tetrapeptide murein units (uncrosslinked, middle of chain) + H2O ⇌ D-Alanine + two linked disacharide tetrapeptide murein units (uncrosslinked, middle of chain)  (cytosol)
   Genes: EGN33727.1 or EGN30881.1 or EGN30292.1 or EGN32975.1 or EGN30556.1 or EGN30552.1

153. UDP-N-acetylmuramoyl-L-alanyl-D-gamma-glutamyl-meso-2,6-diaminopimelate-D-alanine L,D-carboxypeptidase
   UDP-N-acetylmuramoyl-L-alanyl-D-gamma-glutamyl-meso-2,6-diaminopimelate-D-alanine + H2O ⇌ UDP-N-acetylmuramoyl-L-alanyl-D-gamma-glutamyl-meso-2-6-diaminopimelate + D-Alanine  (cytosol)
   Genes: EGN30327.1

154. murein D,D-carboxypeptidase (murein5px4p) (periplasm), EC 3.4.16.4
   two disacharide linked murein units, pentapeptide crosslinked tetrapeptide (A2pm->D-ala) (middle of chain) + H2O ⇌ D-Alanine + two disacharide linked murein units, tetrapeptide corsslinked tetrapeptide (A2pm->D-ala) (middle of chain)  (cytosol)
   Genes: EGN33727.1 or EGN30881.1 or EGN30292.1 or EGN32975.1 or EGN30556.1 or EGN30552.1

155. D-alanine-poly(phosphoribitol) ligase, EC 6.1.1.13
   45 ATP + 45 D-Alanine + Prenol-45n teichoic acid → 45 PPi + 45 AMP + 90 H+ + Prenol-45n teichoic acid-alanine substituted  (cytosol)

156. stearoyl-lipoteichoic acid synthesis (n=24), unlinked, D-alanine substituted
   24 ATP + 24 D-Alanine + Stearoyllipoteichoic acid (n=24), linked, unsubstituted → 24 PPi + 24 AMP + 48 H+ + Stearoyllipoteichoic acid (n=24), linked, D-alanine substituted  (cytosol)

157. murein D,D-endopeptidase (murein4px4p) (periplasm)
   two disacharide linked murein units, tetrapeptide corsslinked tetrapeptide (A2pm->D-ala) (middle of chain) + H2O ⇌ two linked disacharide tetrapeptide murein units (uncrosslinked, middle of chain)  (cytosol)
   Genes: EGN33727.1 or EGN30881.1 or EGN30292.1 or EGN32975.1 or EGN30556.1 or EGN30552.1

158. 3-hydroxyacyl-[acyl-carrier-protein] dehydratase (n-C18:1), EC 4.2.1.61
   (R)-3-hydroxy-cis-vacc-11-enoyl-[acyl-carrier protein] ⇌ trans-3-cis-11-vacceoyl-[acyl-carrier protein] + H2O  (cytosol)
   Genes: EGN32631.1

159. 7-methyl-3-oxo-octanoyl-ACP:NADP+ oxidoreductase, EC 1.1.1.0
   7-methyl-3-oxo-octanoyl-ACP + NADPH + H+ ⇌ NADP + 7-methyl-3-hydroxy-octanoyl-ACP  (cytosol)
   Genes: EGN37743.1

160. 7-methyl-3-hydroxy-octanoyl-ACP hydro-lyase, EC 4.2.1.0
   7-methyl-3-hydroxy-octanoyl-ACP ⇌ 7-methyl-trans-oct-2-enoyl-ACP + H2O  (cytosol)
   Genes: EGN32631.1

161. aldehyde dehydrogenase (aminoacetaldehyde, NAD)
   Aminoacetaldehyde + H2O + NAD → NADH + Glycine + 2 H+  (cytosol)
   Genes: EGN34056.1

162. aminopeptidase, EC 3.4.13.18
   Ala-Leu + H2O → L-Alanine + L-Leucine  (cytosol)
   Genes: EGN35374.1 or EGN32541.1 or EGN38835.1

163. FACOAL170(anteiso), EC 6.2.1.3
   fa12 + ATP + CoA → fa12coa + PPi + AMP  (cytosol)
   Genes: EGN34534.1 or EGN35928.1 or EGN37148.1

164. Protein biosynthesis
   → Protein biosynthesis  (cytosol)
   Genes: EGN38954.1 or EGN38955.1 or EGN34919.1 or (EGN39682.1 and EGN31610.1 and EGN38789.1 and EGN35981.1 and EGN39607.1 and EGN34916.1 and EGN32560.1 and EGN30269.1 and EGN32545.1 and EGN32547.1 and EGN34352.1 and EGN30229.1 and EGN32550.1 and EGN34542.1 and EGN34569.1 and EGN32538.1 and EGN39355.1 and (EGN39681.1 or EGN34840.1 or EGN35953.1) and EGN32556.1 and EGN30362.1 and EGN34543.1 and EGN32559.1 and EGN32564.1 and (EGN35952.1 or EGN34838.1) and EGN39356.1 and EGN32563.1 and EGN32607.1 and EGN39363.1 and EGN39729.1 and EGN32553.1 and (EGN35951.1 or EGN34837.1) and EGN35966.1 and EGN34530.1 and EGN32561.1 and EGN34839.1 and EGN32551.1 and EGN30880.1 and EGN32544.1 and EGN36852.1 and EGN32562.1 and EGN37605.1 and (EGN30635.1 or EGN30227.1) and EGN32557.1 and EGN39407.1 and EGN30589.1 and EGN32554.1 and EGN36856.1 and EGN34918.1 and EGN32548.1 and EGN32549.1 and EGN35983.1 and EGN34732.1 and EGN35356.1 and EGN30606.1 and EGN32546.1 and EGN32534.1 and EGN32536.1 and EGN38409.1 and EGN34004.1 and EGN30547.1 and EGN34734.1 and EGN35357.1 and EGN32537.1 and EGN32558.1 and EGN30897.1 and EGN32555.1 and EGN30267.1 and EGN32552.1) or EGN34915.1

165. 14-methyl-3-oxo-pentadecanoyl-ACP:NADP+ oxidoreductase, EC 1.1.1.0
   14-methyl-3-oxo-pentadecanoyl-ACP + NADPH + H+ ⇌ 14-methyl-3-hydroxy-pentadecanoyl-ACP + NADP  (cytosol)
   Genes: EGN37743.1

166. stearoyl-UDP-glucosyltransferase (monoglucosyl)
   1,2-Diacyl-sn-glycerol dioctadecanoyl + UDP-glucose ⇌ Monoglucosyl-1,2 distearoylglycerol + UDP  (cytosol)
   Genes: EGN36074.1

167. stearoyl-UDP-glucosyltransferase (diglucosyl)
   UDP-glucose + Monoglucosyl-1,2 distearoylglycerol ⇌ Diglucosyl-1,2 distearoylglycerol + UDP  (cytosol)
   Genes: EGN36074.1

168. stearoyl-lipoteichoic acid synthesis (n=24), linked, unsubstituted, EC 2.7.8.12
   24 CDPglycerol + Diglucosyl-1,2 distearoylglycerol → 24 CMP + 24 H+ + Stearoyllipoteichoic acid (n=24), linked, unsubstituted  (cytosol)

169. stearoyl-lipoteichoic acid synthesis (n=24), linked, N-acetylglucosamine substituted, EC 2.7.8.-
   24 UDP-N-acetylglucosamine + Stearoyllipoteichoic acid (n=24), linked, unsubstituted → 24 UDP + Stearoyllipoteichoic acid (n=24), linked, N-acetyl-D-glucosamine  (cytosol)

170. stearoyl-lipoteichoic acid synthesis (n=24), linked, glucose substituted, EC 2.4.1.52
   24 UDP-glucose + Stearoyllipoteichoic acid (n=24), linked, unsubstituted → 24 UDP + Stearoyllipoteichoic acid (n=24), linked, glucose substituted  (cytosol)

171. fumarate reductase, EC 1.3.99.1
   2-Demethylmenaquinol 8 + Fumarate ⇌ 2-Demethylmenaquinone 8 + Succinate  (cytosol)
   Genes: EGN39721.1

172. fumarate reductase, EC 1.3.99.1
   Menaquinol 8 + Fumarate ⇌ Menaquinone 8 + Succinate  (cytosol)
   Genes: EGN39721.1

173. L-Lactate dehydrogenase (menaquinone), EC 1.1.2.3
   L-Lactate + Menaquinone 8 → Pyruvate + Menaquinol 8  (cytosol)
   Genes: EGN34015.1

174. Dimethyl sulfoxide reductase (Menaquinol 8)
   DMSO + Menaquinol 8 ⇌ Methyl sulfide + H2O + Menaquinone 8  (cytosol)
   Genes: EGN38459.1

175. Dimethyl sulfoxide reductase (Demethylmenaquinol 8)
   DMSO + 2-Demethylmenaquinol 8 ⇌ H2O + Methyl sulfide + 2-Demethylmenaquinone 8  (cytosol)
   Genes: EGN38459.1

176. Trimethylamine N-oxide reductase (demethylmenaquinol 8)
   (CH3)3NO + H+ + 2-Demethylmenaquinol 8 ⇌ (CH3)3N + H2O + 2-Demethylmenaquinone 8  (cytosol)
   Genes: EGN38459.1

177. S-adenosylmethione:2-demethylmenaquinone methyltransferase
   S-Adenosyl-L-methionine + 2-Demethylmenaquinone 8 → S-Adenosyl-homocysteine + H+ + Menaquinone 8  (cytosol)

178. Cobalt-precorrin-2 C(20)-methyltransferase, EC 2.1.1.151
   S-Adenosyl-L-methionine + 2 H+ + Cobalt-precorrin 2 ⇌ S-Adenosyl-homocysteine + Cobalt-precorrin 3  (cytosol)
   Genes: EGN37658.1

179. polyphosphate kinase, EC 2.7.4.1
   ATP + Phosphate ⇌ ADP + PPi  (cytosol)
   Genes: EGN36838.1

180. dTDP-6-deoxy-L-mannose:NADP+ 4-oxidoreductase, EC 1.1.1.133
   GDP-L-rhamnose + NADP ⇌ GDP-4-oxo-L-rhamnose + NADPH + H+  (cytosol)
   Genes: EGN38969.1 or EGN38970.1 or EGN30257.1 or EGN39797.1 or EGN38971.1

181. 6-methyl-3-oxo-octanoyl-ACP:NADP+ oxidoreductase, EC 1.1.1.0
   6-methyl-3-oxo-octanoyl-ACP + NADPH + H+ ⇌ NADP + 6-methyl-3-hydroxy-octanoyl-ACP  (cytosol)
   Genes: EGN37743.1

182. 6-methyl-3-hydroxy-octanoyl-ACP hydro-lyase, EC 4.2.1.0
   6-methyl-3-hydroxy-octanoyl-ACP ⇌ 6-methyl-trans-oct-2-enoyl-ACP + H2O  (cytosol)
   Genes: EGN32631.1

183. aldehyde dehydrogenase (glyoxylate, NAD)
   Glyoxalate + H2O + NAD ⇌ Oxalate + NADH + 2 H+  (cytosol)
   Genes: EGN34056.1

184. N-Acetyl-D-glucosamine(anhydrous)N-Acetylmuramyl-tripeptide amidase
   N-Acetyl-D-glucosamine(anhydrous)N-Acetylmuramyl-tripeptide + H2O ⇌ L-alanine-D-glutamate-meso-2,6-diaminoheptanedioate + N-Acetyl-D-glucosamine(anhydrous)N-Acetylmuramic acid  (cytosol)
   Genes: EGN32686.1 or EGN30863.1 or EGN37065.1

185. anhydrous-N-Acetylmuramyl-tripeptide amidase
   1,6-anhydrous-N-Acetylmuramyl-tripeptide + H2O ⇌ 1,6-anhydrous-N-Acetylmuramate + L-alanine-D-glutamate-meso-2,6-diaminoheptanedioate  (cytosol)
   Genes: EGN32686.1 or EGN30863.1 or EGN37065.1

186. anhydrous-N-Acetylmuramyl-tetrapeptide amidase
   1,6-anhydrous-N-Acetylmuramyl-tetrapeptide + H2O ⇌ L-alanine-D-glutamate-meso-2,6-diaminoheptanedioate-D-alanine + 1,6-anhydrous-N-Acetylmuramate  (cytosol)
   Genes: EGN32686.1 or EGN30863.1 or EGN37065.1

187. N-Acetyl-D-glucosamine(anhydrous)N-Acetylmuramyl-tetrapeptide amidase
   N-Acetyl-D-glucosamine(anhydrous)N-Acetylmuramyl-tetrapeptide + H2O ⇌ L-alanine-D-glutamate-meso-2,6-diaminoheptanedioate-D-alanine + N-Acetyl-D-glucosamine(anhydrous)N-Acetylmuramic acid  (cytosol)
   Genes: EGN32686.1 or EGN30863.1 or EGN37065.1

188. 12-methyl-3-oxo-tetra-decanoyl-ACP:NADP+ oxidoreductase, EC 1.1.1.0
   12-methyl-3-oxo-tetra-decanoyl-ACP + NADPH + H+ ⇌ NADP + 12-methyl-3-hydroxy-tetra-decanoyl-ACP  (cytosol)
   Genes: EGN37743.1

189. 12-methyl-3-hydroxy-tetra-decanoyl-ACP hydro-lyase, EC 4.2.1.0
   12-methyl-3-hydroxy-tetra-decanoyl-ACP ⇌ 12-methyl-trans-tetra-dec-2-enoyl-ACP + H2O  (cytosol)
   Genes: EGN32631.1

190. isohexadecanoyl-Diacylglycerol kinase, EC 2.7.1.107
   1,2-Diisohexadecanoyl-sn-glycerol + ATP → ADP + 1,2-diisohexadecanoyl-sn-glycerol 3-phosphate  (cytosol)
   Genes: EGN34067.1

191. isohexadecanoyl-phosphatidate cytidylyltransferase, EC 2.7.7.41
   1,2-diisohexadecanoyl-sn-glycerol 3-phosphate + CTP → PPi + H+ + CDP-1,2-diisohexadecanoylglycerol  (cytosol)
   Genes: EGN38452.1

192. Lysophospholipase L2 (2-acylglycerophosphoglycerol, n-C14:1), EC 3.1.1.5
   2-Acyl-sn-glycero-3-phosphoglycerol tetradec-7-enoyl + H2O → H+ + Glycerophosphoglycerol + tetradecenoate  (cytosol)
   Genes: EGN38784.1 or EGN37835.1

193. diacylglycerol kinase (n-C18:0), EC 2.7.1.107
   ATP + 1,2-Diacyl-sn-glycerol dioctadecanoyl → ADP + 1,2-dioctadecanoyl-sn-glycerol 3-phosphate  (cytosol)
   Genes: EGN34067.1

194. CDP-diacylglycerol synthetase (n-C18:0), EC 2.7.7.41
   1,2-dioctadecanoyl-sn-glycerol 3-phosphate + CTP → CDP-1,2-dioctadecanoylglycerol + PPi + H+  (cytosol)
   Genes: EGN38452.1

195. 14-methyl-3-oxo-hexa-decanoyl-ACP:NADP+ oxidoreductase, EC 1.1.1.0
   14-methyl-3-oxo-hexa-decanoyl-ACP + NADPH + H+ ⇌ 14-methyl-3-hydroxy-hexa-decanoyl-ACP + NADP  (cytosol)
   Genes: EGN37743.1

196. NADH:hydrogen-peroxide oxidoreductase, EC 1.11.1.1
   NADH + H2O2 + H+ → 2 H2O + NAD  (cytosol)
   Genes: EGN33364.1

197. 1-Deoxy-D-xylulose kinase, EC 2.7.1.-
   1-Deoxy-D-xylulose + ATP → ADP + H+ + 1-deoxy-D-xylulose5-phosphate  (cytosol)
   Genes: EGN37732.1 or EGN34703.1 or EGN32697.1 or EGN32703.1 or EGN34720.1 or EGN32726.1 or EGN33722.1 or EGN34702.1 or EGN32689.1 or EGN30781.1 or EGN32693.1

198. 3-Phospho-D-glyceroyl phosphate phosphohydrolase, EC 3.6.1.7
   H2O + 1,3-Bisphospho-D-glycerate → Phosphate + H+ + 3-Phosphoglycerate  (cytosol)
   Genes: EGN39108.1

199. 11-methyl-3-oxo-dodecanoyl-ACP:NADP+ oxidoreductase, EC 1.1.1.0
   11-methyl-3-oxo-dodecanoyl-ACP + NADPH + H+ ⇌ 11-methyl-3-hydroxy-dodecanoyl-ACP + NADP  (cytosol)
   Genes: EGN37743.1

200. 15-methyl-3-oxo-hexa-decanoyl-ACP:NADP+ oxidoreductase, EC 1.1.1.0
   15-methyl-3-oxo-hexa-decanoyl-ACP + NADPH + H+ ⇌ 15-methyl-3-hydroxy-hexa-decanoyl-ACP + NADP  (cytosol)
   Genes: EGN37743.1

201. ATP:D-fructose 6-phosphotransferase, EC 2.7.1.1, 2.7.1.4
   D-Fructose + ATP → ADP + H+ + D-fructose-6-phosphate  (cytosol)
   Genes: EGN33996.1

202. D-glucose-6-phosphate aldose-ketose-isomerase, EC 5.3.1.9
   D-glucose-6-phosphate ⇌ D-fructose-6-phosphate  (cytosol)
   Genes: EGN32722.1 or EGN30837.1

203. isoheptadecanoyl-UDP-glucosyltransferase (monoglucosyl)
   1,2-Diisoheptadecanoyl-sn-glycerol + UDP-glucose ⇌ Monoglucosyl-1,2 diisoheptadecanoylglycerol + UDP  (cytosol)
   Genes: EGN36074.1

204. isoheptadecanoyl-UDP-glucosyltransferase (diglucosyl)
   UDP-glucose + Monoglucosyl-1,2 diisoheptadecanoylglycerol ⇌ Diglucosyl-1,2 diisoheptadecanoylglycerol + UDP  (cytosol)
   Genes: EGN36074.1

205. 1-octadec-7-enoyl-sn-glycerol 3-phosphate O-acyltransferase (n-C18:1), EC 2.3.1.51
   Octadecenoyl-ACP + H+ + 1-octadec-11-enoyl-sn-glycerol 3-phosphate → ACP + 1,2-dioctadec-11-enoyl-sn-glycerol 3-phosphate  (cytosol)
   Genes: EGN30920.1 or EGN35931.1

206. isoheptadecanoyl-Diacylglycerol kinase, EC 2.7.1.107
   ATP + 1,2-Diisoheptadecanoyl-sn-glycerol ⇌ 1,2-diisoheptadecanoyl-sn-glycerol 3-phosphate + ADP  (cytosol)
   Genes: EGN34067.1

207. isoheptadecanoyl-phosphatidate cytidylyltransferase, EC 2.7.7.41
   CTP + 1,2-diisoheptadecanoyl-sn-glycerol 3-phosphate → PPi + H+ + CDP-1,2-diisoheptadecanoylglycerol  (cytosol)
   Genes: EGN38452.1

208. 3-hydroxyacyl-[acyl-carrier-protein] dehydratase (n-C18:0), EC 4.2.1.61
   R-3-Hydroxyoctadecanoyl-acyl-carrierprotein- ⇌ trans-octadec-2-enoyl-[acyl-carrier protein] + H2O  (cytosol)
   Genes: EGN32631.1

209. 3-Oxooctodecanoyl-ACP:malonyl-[acyl-carrier-protein] C-acyltransferase (decarboxylating), EC 2.3.1.0
   hexadecanoyl-acp + Malonyl-acyl-carrierprotein- → CO2 + ACP + 3-Oxooctodecanoyl-ACP  (cytosol)
   Genes: EGN32633.1

210. 3-Hydroxyoctodecanoyl-ACP:NADP+ oxidoreductase, EC 1.1.1.0
   3-Oxooctodecanoyl-ACP + NADPH + H+ ⇌ 3-Hydroxyoctodecanoyl-ACP + NADP  (cytosol)
   Genes: EGN37743.1 or EGN32634.1

211. trans-Octodec-2-enoyl-ACP hydro-lyase, EC 4.2.1.0
   3-Hydroxyoctodecanoyl-ACP ⇌ trans-Octodec-2-enoyl-ACP + H2O  (cytosol)
   Genes: EGN32631.1

212. anteisopentadecanoyl-Diacylglycerol kinase, EC 2.7.1.107
   ATP + 1,2-Dianteisopentadecanoyl-sn-glycerol ⇌ ADP + 1,2-dianteisopentadecanoyl-sn-glycerol 3-phosphate  (cytosol)
   Genes: EGN34067.1

213. anteisopentadecanoyl-phosphatidate cytidylyltransferase, EC 2.7.7.41
   1,2-dianteisopentadecanoyl-sn-glycerol 3-phosphate + CTP → PPi + H+ + CDP-1,2-dianteisopentadecanoylglycerol  (cytosol)
   Genes: EGN38452.1

214. 9-methyl-3-oxo-decanoyl-ACP:NADP+ oxidoreductase, EC 1.1.1.0
   9-methyl-3-oxo-decanoyl-ACP + NADPH + H+ ⇌ 9-methyl-3-hydroxy-decanoyl-ACP + NADP  (cytosol)
   Genes: EGN37743.1

215. 9-methyl-3-hydroxy-decanoyl-ACP hydro-lyase, EC 4.2.1.0
   9-methyl-3-hydroxy-decanoyl-ACP ⇌ 9-methyl-trans-dec-2-enoyl-ACP + H2O  (cytosol)
   Genes: EGN32631.1

216. Lysophospholipase L2 (2-acylglycerophosphoethanolamine, n-C14:1), EC 3.1.1.5
   2-Acyl-sn-glycero-3-phosphoethanolamine tetradec-7-enoyl + H2O → H+ + Glycerophosphoethanolamine + tetradecenoate  (cytosol)
   Genes: EGN38784.1 or EGN37835.1

217. FACOAL140(ISO), EC 6.2.1.3
   fa1 + ATP + CoA → fa1coa + PPi + AMP  (cytosol)
   Genes: EGN34534.1 or EGN35928.1 or EGN37148.1

218. PPTT, EC 2.5.1.-, 2.5.1.33
   Isopentenyldiphosphate + pendp → PPi + H+ + all-trans-Hexaprenyl diphosphate  (cytosol)
   Genes: EGN30534.1 or EGN30535.1

219. trans-hexaprenyltranstransferase, EC 2.5.1.-, 2.5.1.30
   Isopentenyldiphosphate + all-trans-Hexaprenyl diphosphate → all-trans-Heptaprenyl diphosphate + PPi + H+  (cytosol)
   Genes: EGN30534.1 or EGN30535.1

220. rxn12008, EC 2.5.1.-
   Isopentenyldiphosphate + all-trans-Heptaprenyl diphosphate → Farnesylfarnesylgeraniol + PPi + H+  (cytosol)

221. Glycerone phosphate phosphohydrolase (alkaline optimum), EC 3.1.3.1, 3.1.3.2
   H2O + Glycerone-phosphate → Phosphate + Glycerone  (cytosol)
   Genes: EGN34163.1

222. FACOAL170(ISO), EC 6.2.1.3
   fa11 + ATP + CoA → fa11coa + PPi + AMP  (cytosol)
   Genes: EGN34534.1 or EGN35928.1 or EGN37148.1

223. Lysophospholipase L1 (2-acylglycerophosphoethanolamine, n-C18:0) (periplasm), EC 3.1.1.5
   H2O + H+ + L-2-Lysophosphatidylethanolamine → Glycerophosphoethanolamine + ocdca  (cytosol)
   Genes: EGN38784.1 or EGN37835.1

224. isohexadecanoyl-UDP-glucosyltransferase (monoglucosyl)
   UDP-glucose + 1,2-Diisohexadecanoyl-sn-glycerol ⇌ UDP + Monoglucosyl-1,2 diisohexadecanoylglycerol  (cytosol)
   Genes: EGN36074.1

225. isohexadecanoyl-UDP-glucosyltransferase (diglucosyl)
   Monoglucosyl-1,2 diisohexadecanoylglycerol + UDP-glucose ⇌ Diglucosyl-1,2 diisohexadecanoylglycerol + UDP  (cytosol)
   Genes: EGN36074.1

226. palmitoyl-UDP-glucosyltransferase (monoglucosyl)
   UDP-glucose + 1,2-Diacyl-sn-glycerol dihexadecanoyl ⇌ UDP + Monoglucosyl-1,2 dipalmitoylglycerol  (cytosol)
   Genes: EGN36074.1

227. palmitoyl-UDP-glucosyltransferase (diglucosyl)
   Monoglucosyl-1,2 dipalmitoylglycerol + UDP-glucose ⇌ Diglucosyl-1,2 dipalmitoylglycerol + UDP  (cytosol)
   Genes: EGN36074.1

228. FACOAL150(ISO), EC 6.2.1.3
   fa3 + ATP + CoA → fa3coa + PPi + AMP  (cytosol)
   Genes: EGN34534.1 or EGN35928.1 or EGN37148.1

229. Dihydrolipoamide:NAD+ oxidoreductase, EC 1.8.1.4
   Dihydrolipoamide + NAD ⇌ Lipoamide + NADH + H+  (cytosol)
   Genes: EGN39290.1 or EGN34561.1

230. Lysophospholipase L2 (2-acylglycerophosphotidate, n-C14:1), EC 3.1.1.5
   2-tetradec-7-enoyl-sn-glycerol 3-phosphate + H2O → 2 H+ + Glycerol-3-phosphate + tetradecenoate  (cytosol)
   Genes: EGN38784.1 or EGN37835.1

231. murein D,D-endopeptidase (murein4px4px4p) (periplasm)
   three disacharide linked murein units (tetrapeptide crosslinked tetrapeptide (A2pm->D-ala) & tetrapeptide corsslinked tetrapeptide (A2pm->D-ala)) (middle of chain) + H2O ⇌ three disacharide linked murein units (tetrapeptide crosslinked tetrapeptide (A2pm->D-ala), one uncrosslinked tetrapaptide) (middle of chain)  (cytosol)
   Genes: EGN33727.1 or EGN30881.1 or EGN30292.1 or EGN32975.1 or EGN30556.1 or EGN30552.1

232. diacylglycerol kinase (n-C12:0), EC 2.7.1.107
   1,2-Diacyl-sn-glycerol didodecanoyl + ATP → ADP + 1,2-didodecanoyl-sn-glycerol 3-phosphate  (cytosol)
   Genes: EGN34067.1

233. CDP-diacylglycerol synthetase (n-C12:0), EC 2.7.7.41
   1,2-didodecanoyl-sn-glycerol 3-phosphate + CTP → CDP-1,2-didodecanoylglycerol + PPi + H+  (cytosol)
   Genes: EGN38452.1

234. 6-methyl-3-oxo-heptanoyl-ACP:NADP+ oxidoreductase, EC 1.1.1.0
   6-methyl-3-oxo-heptanoyl-ACP + NADPH + H+ ⇌ 6-methyl-3-hydroxy-heptanoyl-ACP + NADP  (cytosol)
   Genes: EGN37743.1

235. Undecaprenyl-diphospho-N-acetylmuramoyl-(N-acetylglucosamine)-, EC 6.3.1.2
   ATP + NH3 + Undecaprenyl-diphospho-N-acetylmuramoyl--N-acetylglucosamine-L-ala-D-glu-meso-2-6-diaminopimeloyl-D-ala-D-ala → Undecaprenyl-diphospho-N-acetylmuramoyl-(N-acetylglucosamine)-L-alanyl-D-glutaminyl-meso-2,6-diaminopimeloyl-D-alanyl-D-alanine + ADP + Phosphate + H+  (cytosol)
   Genes: EGN37756.1

236. isopentadecanoyl-UDP-glucosyltransferase (monoglucosyl)
   UDP-glucose + 1,2-Diisopentadecanoyl-sn-glycerol ⇌ UDP + Monoglucosyl-1,2 diisopentadecanoylglycerol  (cytosol)
   Genes: EGN36074.1

237. isopentadecanoyl-UDP-glucosyltransferase (diglucosyl)
   Monoglucosyl-1,2 diisopentadecanoylglycerol + UDP-glucose ⇌ Diglucosyl-1,2 diisopentadecanoylglycerol + UDP  (cytosol)
   Genes: EGN36074.1

238. Maltodextrin phosphorylase (maltohexaose)
   Phosphate + Maltohexaose ⇌ Glucose-1-phosphate + Maltopentaose  (cytosol)
   Genes: EGN38378.1 or EGN30879.1

239. Maltodextrin phosphorylase (maltopentaose)
   Maltopentaose + Phosphate ⇌ Glucose-1-phosphate + Maltotetraose  (cytosol)
   Genes: EGN38378.1 or EGN30879.1

240. 1,4-alpha-glucan-branching enzyme
   Phosphate + Glycogen ⇌ Glucose-1-phosphate + glycogen(n-1)  (cytosol)
   Genes: EGN38378.1 or EGN30879.1

241. glycogen synthase (ADPGlc), EC 2.4.1.21
   glycogen(n-1) + ADPglucose ⇌ Glycogen + ADP  (cytosol)
   Genes: EGN30630.1

242. 3-hydroxyacyl-[acyl-carrier-protein] dehydratase (n-C14:1), EC 4.2.1.61
   (R)-3-hydroxy-cis-myristol-7-eoyl-[acyl-carrier protein] ⇌ trans-3-cis-7-myristoleoyl-[acyl-carrier protein] + H2O  (cytosol)
   Genes: EGN32631.1

243. 8-methyl-3-oxo-decanoyl-ACP:NADP+ oxidoreductase, EC 1.1.1.0
   8-methyl-3-oxo-decanoyl-ACP + NADPH + H+ ⇌ 8-methyl-3-hydroxy-decanoyl-ACP + NADP  (cytosol)
   Genes: EGN37743.1

244. 4-methyl-3-oxo-hexanoyl-ACP:NADP+ oxidoreductase, EC 1.1.1.0
   4-methyl-3-oxo-hexanoyl-ACP + NADPH + H+ ⇌ 4-methyl-3-hydroxy-hexanoyl-ACP + NADP  (cytosol)
   Genes: EGN37743.1

245. myristoyl-UDP-glucosyltransferase (monoglucosyl)
   1,2-Diacyl-sn-glycerol ditetradecanoyl + UDP-glucose ⇌ UDP + Monoglucosyl-1,2 dimyristoylglycerol  (cytosol)
   Genes: EGN36074.1

246. myristoyl-UDP-glucosyltransferase (diglucosyl)
   Monoglucosyl-1,2 dimyristoylglycerol + UDP-glucose ⇌ Diglucosyl-1,2 dimyristoylglycerol + UDP  (cytosol)
   Genes: EGN36074.1

247. 4-amino-2-methyl-5-phosphomethylpyrimidine synthetase
   H2O + NAD + AIR ⇌ NADH + 2 Formate + 4 H+ + 4-Amino-5-phosphomethyl-2-methylpyrimidine  (cytosol)
   Genes: EGN39862.1

248. isotetradecanoyl-Diacylglycerol kinase, EC 2.7.1.107
   ATP + 1,2-Diisotetradecanoyl-sn-glycerol ⇌ ADP + 1,2-diisotetradecanoyl-sn-glycerol 3-phosphate  (cytosol)
   Genes: EGN34067.1

249. isotetradecanoyl-phosphatidate cytidylyltransferase, EC 2.7.7.41
   1,2-diisotetradecanoyl-sn-glycerol 3-phosphate + CTP → PPi + H+ + CDP-1,2-diisotetradecanoylglycerol  (cytosol)
   Genes: EGN38452.1

250. 10-methyl-3-oxo-dodecanoyl-ACP:NADP+ oxidoreductase, EC 1.1.1.0
   10-methyl-3-oxo-dodecanoyl-ACP + NADPH + H+ ⇌ 10-methyl-3-hydroxy-dodecanoyl-ACP + NADP  (cytosol)
   Genes: EGN37743.1

251. 12-methyl-3-oxo-tridecanoyl-ACP:NADP+ oxidoreductase, EC 1.1.1.0
   12-methyl-3-oxo-tridecanoyl-ACP + NADPH + H+ ⇌ 12-methyl-3-hydroxy-tridecanoyl-ACP + NADP  (cytosol)
   Genes: EGN37743.1

252. polyphosphate kinase, EC 2.7.4.1
   ATP + PPi + H+ ⇌ ADP + Triphosphate  (cytosol)
   Genes: EGN36838.1

253. adenylate kinase (Inorganic triphosphate)
   AMP + Triphosphate ⇌ ADP + PPi  (cytosol)
   Genes: EGN32542.1

254. rxn42230_c0, EC 2.5.1.17
   Reduced-Flavoproteins + 2 Cbi(II) + 2 ATP ⇌ Oxidized-Flavoproteins + 3 H+ + 2 Triphosphate + 2 Adenosyl cobinamide  (cytosol)
   Genes: EGN32586.1

255. diacylglycerol kinase (n-C14:0), EC 2.7.1.107
   ATP + 1,2-Diacyl-sn-glycerol ditetradecanoyl → ADP + 1,2-ditetradecanoyl-sn-glycerol 3-phosphate  (cytosol)
   Genes: EGN34067.1

256. (S)-2-Aceto-2-hydroxybutanoate pyruvate-lyase (carboxylating), EC 2.2.1.6
   2-Oxobutyrate + 2-Hydroxyethyl-ThPP ⇌ TPP + 2-Aceto-2-hydroxybutanoate  (cytosol)
   Genes: (EGN39665.1 or EGN30585.1) and (EGN39666.1 or EGN36439.1)

257. diacylglycerol kinase (n-C16:1), EC 2.7.1.107
   1,2-Diacyl-sn-glycerol dihexadec-9-enoyl + ATP → ADP + 1,2-dihexadec-9-enoyl-sn-glycerol 3-phosphate  (cytosol)
   Genes: EGN34067.1

258. CDP-diacylglycerol synthetase (n-C16:1), EC 2.7.7.41
   1,2-dihexadec-9-enoyl-sn-glycerol 3-phosphate + CTP → PPi + H+ + CDP-1,2-dihexadec-9-enoylglycerol  (cytosol)
   Genes: EGN38452.1

259. rxn04132
   5-Hydroxyisourate + H2O → CO2 + H+ + (R)-Allantoin  (cytosol)

260. rxn04133
   H2O + 5-Hydroxyisourate → CO2 + H+ + Allantoin  (cytosol)

261. Allantoin amidohydrolase, EC 3.5.2.5
   Allantoin + H2O ⇌ Allantoate  (cytosol)
   Genes: EGN33970.1 or EGN33972.1

262. RXN-13329
   NH3 + Glyoxalate → H2O + Iminoglycine  (cytosol)

263. O-Succinylbenzoyl-CoA 1,4-dihydroxy-2-naphthoate-lyase, EC 4.1.3.36
   Succinylbenzoyl-CoA → CoA + 1-4-Dihydroxy-2-naphthoate  (cytosol)

264. TECA4S
   30 UDP-N-acetyl-D-galactosamine + H2O + 30 UDP-glucose → 30 UDP + 30 H+ + 30 UMP + tcam  (cytosol)

265. Adenosine 3',5'-bisphosphate 3'-phosphohydrolase, EC 3.1.3.7
   H2O + Adenosine 3-5-bisphosphate → Phosphate + AMP  (cytosol)

266. CDP-glycerol:poly(glycerophosphate) glycerophosphotransferase, EC 2.7.8.12
   45 CDPglycerol + N-Acetyl-beta-D-mannosaminyl-1,4-N-acetyl-D- glucosaminyldiphosphoundecaprenol → 45 CMP + 45 H+ + Prenol-45n teichoic acid  (cytosol)

267. Poly(glycerol-phosphate) alpha-glucosyltransferase, EC 2.4.1.52
   45 UDP-glucose + Prenol-45n teichoic acid → 45 UDP + Prenol-45n teichoic acid-glucose substituted  (cytosol)

268. 3-oxoacyl-[acyl-carrier-protein] reductase
   NADPH + H+ + 3-oxotetradecanoyl-acp → 3-hydroxytetradecanoyl-acp + NADP  (cytosol)

269. 3-hydroxyacyl-[acyl-carrier-protein] dehydrase
   3-hydroxytetradecanoyl-acp → H2O + (2E)-Tetradecenoyl-[acp]  (cytosol)

270. CYSTATHIONASE-RXN
   H2O + (2R)-2-azaniumyl-4-{[(2R)-2-azaniumyl-2-carboxylatoethyl]sulfanyl}butanoate → L-Cysteine + L-Homoserine  (cytosol)

271. 4-amino-2-methyl-5-phosphomethylpyrimidine synthetase
   H2O + AIR → 2 Formate + 4 H+ + 4-Amino-5-phosphomethyl-2-methylpyrimidine  (cytosol)

272. RXN-7678
   Chlorophyll b + NADP → 7(1)-Hydroxychlorophyll a + NADPH + O2  (cytosol)

273. O3-acetyl-L-serine:thiosulfate 2-amino-2-carboxyethyltransferase (reducing, L-cysteine-forming), EC 2.5.1.47, 2.5.1.49
   H2S2O3 + O-Acetyl-L-serine + trdrd → Acetate + Sulfite + H+ + L-Cysteine + trdox  (cytosol)
   Genes: EGN36066.1 or EGN35385.1

274. rxn00625
   S + Sulfite → H2S2O3  (cytosol)

275. biotin-carboxyl-carrier-protein:carbon-dioxide ligase (ADP-forming), EC 6.3.4.14
   H2CO3 + Holo-[carboxylase] + ATP → Carboxybiotin-carboxyl-carrier protein + ADP + Phosphate + H+  (cytosol)
   Genes: EGN32632.1 and EGN31615.1 and EGN32630.1

276. Acetyl-CoA:carbon-dioxide ligase (ADP-forming), EC 6.4.1.2
   Acetyl-CoA + Carboxybiotin-carboxyl-carrier protein → Malonyl-CoA + Holo-[carboxylase]  (cytosol)
   Genes: EGN36829.1 and (EGN36829.1 or EGN32629.1)